One subsystem of Brevibacterium_linens_Metacyc (JunGeng/Microbiota-D3), a genome-scale metabolic model of Brevibacterium linens: 3 reactions and 2 genes.

1. trans-2-enoyl-CoA hydratase 2;D-3-hydroxyacyl-CoA hydro-lyase;D-specific enoyl-CoA hydratase;(R)-specific enoyl-CoA hydratase, EC 4.2.1.119
   D-3-HYDROXYACYL-COA <-> trans-2,3-dehydroacyl-CoA + H2O  (system)
   Genes: WP_062860875.1

2. enoyl-CoA hydratase;(3S)-3-hydroxyacyl-CoA hydro-lyase;2-enoyl-CoA hydratase;Enoyl-CoA hydratase, mitochondrial, EC 4.2.1.17
   trans-2,3-dehydroacyl-CoA + H2O -> (3S)-3-hydroxyacyl-CoA  (system)
   Genes: WP_062861214.1

3. 3-hydroxyacyl-CoA epimerase;3-hydroxybutyryl-CoA epimerase, EC 5.1.2.3
   D-3-HYDROXYACYL-COA <-> (3S)-3-hydroxyacyl-CoA  (system)
   Genes: WP_062861214.1

Genes: WP_062861214.1, WP_062860875.1

Subsystem: unsaturated, even numbered fatty acid beta-oxidation